Pathway: Metabolic pathways - Sinorhizobium meliloti RMO17 (part 7 of 10)
KEGG pathway smer01100
Organism: Sinorhizobium meliloti RMO17 (Prokaryotes > Bacteria > Alphaproteobacteria > Sinorhizobium)
Derived from the reference map by orthology, which does not show that the pathway is active here.

[Further reactions]
* Acetoacetyl-CoA <=> Acetoacetate. ATP + Acetoacetate + CoA <=> AMP + Diphosphate + Acetoacetyl-CoA (R01357, EC 6.2.1.16). Catalysed by acetoacetyl-CoA synthetase: DU99_03685.
* Acetoacetyl-CoA <=> (S)-3-Hydroxybutanoyl-CoA. (S)-3-Hydroxybutanoyl-CoA + NADP+ <=> Acetoacetyl-CoA + NADPH + H+ (R01976, EC 1.1.1.157). Catalysed by 3-hydroxybutyryl-CoA dehydrogenase: DU99_14680.
* (S)-3-Hydroxybutanoyl-CoA <=> (R)-3-Hydroxybutanoyl-CoA (R03276, EC 5.1.2.3). Catalysed by 3-hydroxyacyl-CoA dehydrogenase / enoyl-CoA hydratase / 3-hydroxybutyryl-CoA epimerase: DU99_02810.
* (R)-3-Hydroxybutanoyl-CoA <=> Poly-beta-hydroxybutyrate. n (R)-3-Hydroxybutanoyl-CoA <=> Poly-beta-hydroxybutyrate + n CoA (R04254, EC 2.3.1.304). Catalysed by poly[(R)-3-hydroxyalkanoate] polymerase subunit PhaC: DU99_09455.
* Poly-beta-hydroxybutyrate <=> (R)-3-((R)-3-Hydroxybutanoyloxy)butanoate. Poly-beta-hydroxybutyrate + H2O <=> Poly[(R)-3-hydroxybutanoate]x + (R)-3-((R)-3-Hydroxybutanoyloxy)butanoate (R05118, EC 3.1.1.75). Catalysed by poly(3-hydroxybutyrate) depolymerase: DU99_00115.
* 3-Oxopropanoate <=> beta-Alanine. L-Alanine + 3-Oxopropanoate <=> Pyruvate + beta-Alanine (R00907, EC 2.6.1.18). Catalysed by beta-alanine--pyruvate transaminase: DU99_13405, DU99_17740.
* 3-Oxopropanoate <=> beta-Alanine. beta-Alanine + 2-Oxoglutarate <=> 3-Oxopropanoate + L-Glutamate (R00908, EC 2.6.1.19). Catalysed by 4-aminobutyrate aminotransferase: DU99_29140.
* Propanoyl-CoA <=> Propanoyl phosphate. Propanoyl-CoA + Orthophosphate <=> Propanoyl phosphate + CoA (R00921, EC 2.3.1.8). Catalysed by phosphate acetyltransferase: DU99_20210, DU99_24210, DU99_28575.
* Methylmalonate <=> (R)-Methylmalonyl-CoA. Methylmalonate + CoA + ATP <=> (R)-Methylmalonyl-CoA + AMP + Diphosphate (R03383, EC 6.2.1.-). Catalysed by malonyl-CoA/methylmalonyl-CoA synthetase: DU99_25025.
* Propanoyl-CoA <=> Enzyme N6-(S-propyldihydrolipoyl)lysine. Propanoyl-CoA + Enzyme N6-(dihydrolipoyl)lysine <=> CoA + Enzyme N6-(S-propyldihydrolipoyl)lysine (R10998, EC 2.3.1.168). Catalysed by 2-oxoisovalerate dehydrogenase E2 component (dihydrolipoyl transacylase): DU99_16170.
* 2,5-Dichloro-4-oxohex-2-enedioate <=> 2,5-Dichloro-carboxymethylenebut-2-en-4-olide. 2,5-Dichloro-carboxymethylenebut-2-en-4-olide + H2O <=> 2,5-Dichloro-4-oxohex-2-enedioate (R06835, EC 3.1.1.45). Catalysed by carboxymethylenebutenolidase: DU99_03930.
* L-Glutamate <=> L-Glutamine. L-Glutamine + H2O <=> L-Glutamate + Ammonia (R00256, EC 3.5.1.2, 6.3.5.5). Catalysed by glutaminase: DU99_09770; carbamoyl-phosphate synthase large subunit: DU99_08255, DU99_29720; carbamoyl-phosphate synthase small subunit: DU99_12985; phosphoribosylformylglycinamidine synthase subunit PurQ / glutaminase: DU99_09705.
* L-Glutamate <=> D-Glutamate (R00260, EC 5.1.1.3). Catalysed by glutamate racemase: DU99_09785.
* 2-Oxoglutarate <=> L-Glutamate. 2 L-Glutamate + NADP+ <=> L-Glutamine + 2-Oxoglutarate + NADPH + H+ (R00114, EC 1.4.1.13). Catalysed by glutamate synthase (NADPH) large chain: DU99_15535; glutamate synthase (NADPH) small chain: gltD.
* L-Glutamate <=> (S)-1-Pyrroline-5-carboxylate. (S)-1-Pyrroline-5-carboxylate + NAD+ + 2 H2O <=> L-Glutamate + NADH + H+ (R00707, EC 1.2.1.88). Catalysed by RHH-type transcriptional regulator, proline utilization regulon repressor / proline dehydrogenase / delta 1-pyrroline-5-carboxylate dehydrogenase: putA.
* 2-Oxoglutarate <=> L-Glutamate. L-Glutamate + NAD+ + H2O <=> 2-Oxoglutarate + Ammonia + NADH + H+ (R00243, EC 1.4.1.2). Catalysed by glutamate dehydrogenase: DU99_17875.
* Glyoxylate <=> 2-Hydroxy-3-oxopropanoate. 2 Glyoxylate <=> 2-Hydroxy-3-oxopropanoate + CO2 (R00013, EC 4.1.1.47). Catalysed by tartronate-semialdehyde synthase: DU99_26610.
* Glyoxylate <=> Glycolate. Glycolate + NADP+ <=> Glyoxylate + NADPH + H+ (R00465, EC 1.1.1.79). Catalysed by glyoxylate/hydroxypyruvate reductase: DU99_00795, DU99_20930.
* (4R)-4-Hydroxy-2-oxoglutarate <=> L-erythro-4-Hydroxyglutamate. L-erythro-4-Hydroxyglutamate + 2-Oxoglutarate <=> (4R)-4-Hydroxy-2-oxoglutarate + L-Glutamate (R05052, EC 2.6.1.1). Catalysed by aspartate aminotransferase: DU99_13005, DU99_17730, DU99_19615.
* L-erythro-4-Hydroxyglutamate <=> L-1-Pyrroline-3-hydroxy-5-carboxylate. L-1-Pyrroline-3-hydroxy-5-carboxylate + NAD+ + 2 H2O <=> L-erythro-4-Hydroxyglutamate + NADH + H+ (R04444, EC 1.2.1.88). Catalysed by RHH-type transcriptional regulator, proline utilization regulon repressor / proline dehydrogenase / delta 1-pyrroline-5-carboxylate dehydrogenase: putA.
* L-erythro-4-Hydroxyglutamate <=> L-1-Pyrroline-3-hydroxy-5-carboxylate. L-1-Pyrroline-3-hydroxy-5-carboxylate + NADP+ + 2 H2O <=> L-erythro-4-Hydroxyglutamate + NADPH + H+ (R04445, EC 1.2.1.88). Catalysed by RHH-type transcriptional regulator, proline utilization regulon repressor / proline dehydrogenase / delta 1-pyrroline-5-carboxylate dehydrogenase: putA.
* L-erythro-4-Hydroxyglutamate <=> L-4-Hydroxyglutamate semialdehyde. L-erythro-4-Hydroxyglutamate + NADH + H+ <=> L-4-Hydroxyglutamate semialdehyde + NAD+ + H2O (R05051, EC 1.2.1.88). Catalysed by RHH-type transcriptional regulator, proline utilization regulon repressor / proline dehydrogenase / delta 1-pyrroline-5-carboxylate dehydrogenase: putA.
* (4R)-4-Hydroxy-2-oxoglutarate <=> L-erythro-4-Hydroxyglutamate. D-Aspartate + (4R)-4-Hydroxy-2-oxoglutarate <=> Oxaloacetate + L-erythro-4-Hydroxyglutamate (R05053, EC 2.6.1.21). Catalysed by D-alanine transaminase: DU99_07665, DU99_25220.
* Glyoxylate <=> Glycolate. Glycolate + Acceptor <=> Glyoxylate + Reduced acceptor (R00476, EC 1.1.99.14). Catalysed by glycolate dehydrogenase FAD-linked subunit: DU99_04010; glycolate dehydrogenase FAD-binding subunit: DU99_04015; glycolate dehydrogenase iron-sulfur subunit: DU99_04020.
* L-Serine + Glyoxylate <=> Glycine + Hydroxypyruvate. L-Serine + Pyruvate <=> Hydroxypyruvate + L-Alanine (R00585, EC 2.6.1.51). Catalysed by alanine-glyoxylate transaminase / serine-glyoxylate transaminase / serine-pyruvate transaminase: DU99_21930.
* Pyridoxine <=> Pyridoxine phosphate. ATP + Pyridoxine <=> ADP + Pyridoxine phosphate (R01909, EC 2.7.1.35). Catalysed by pyridoxine kinase: DU99_17870.
* Hydroxypyruvate <=> 2-Hydroxy-3-oxopropanoate (R01394, EC 5.3.1.22). Catalysed by hydroxypyruvate isomerase: DU99_26615.
* Glycine <=> L-2-Amino-3-oxobutanoic acid. Acetyl-CoA + Glycine <=> CoA + L-2-Amino-3-oxobutanoic acid (R00371, EC 2.3.1.29). Catalysed by glycine C-acetyltransferase: DU99_12965.
* Glycine <=> L-Threonine. L-Threonine <=> Glycine + Acetaldehyde (R00751, EC 4.1.2.48). Catalysed by threonine aldolase: DU99_15540.
* L-Threonine <=> L-2-Amino-3-oxobutanoic acid. L-Threonine + NAD+ <=> L-2-Amino-3-oxobutanoic acid + NADH + H+ (R01465, EC 1.1.1.103). Catalysed by threonine 3-dehydrogenase: tdh (DU99_12960).
* Ammonia <=> Carbamoyl phosphate. ATP + Ammonia + HCO3- <=> ADP + Carbamoyl phosphate + H2O (R00150, EC 2.7.2.2). Catalysed by carbamate kinase: DU99_23840.
* L-Aspartate <=> D-Aspartate (R00491, EC 5.1.1.13). Catalysed by aspartate racemase: DU99_11715.
* Pyruvate <=> (S)-Lactate. (S)-Lactate + 2 Ferricytochrome c <=> Pyruvate + 2 Ferrocytochrome c + 2 H+ (R00196, EC 1.1.2.3). Catalysed by L-lactate dehydrogenase (cytochrome): DU99_02415, lldD (DU99_27725).
* Acetate <=> Acetyl adenylate. ATP + Acetate <=> Diphosphate + Acetyl adenylate (R00316, EC 6.2.1.1). Catalysed by acetyl-CoA synthetase: DU99_14605, DU99_17910.
* Acetyl adenylate <=> Acetyl-CoA. Acetyl adenylate + CoA <=> AMP + Acetyl-CoA (R00236, EC 6.2.1.1). Catalysed by acetyl-CoA synthetase: DU99_14605, DU99_17910.
* Acetaldehyde <=> Acetate. Acetaldehyde + NAD+ + H2O <=> Acetate + NADH + H+ (R00710, EC 1.2.1.3). Catalysed by aldehyde dehydrogenase (NAD+): DU99_13925, DU99_18035, DU99_20920, DU99_29375.
* Acetaldehyde <=> Acetate. Acetaldehyde + NADP+ + H2O <=> Acetate + NADPH + H+ (R00711, EC 1.2.1.-). Catalysed by aldehyde dehydrogenase: DU99_13135.
* Phosphonoacetaldehyde <=> Phosphonoacetate. Phosphonoacetaldehyde + NAD+ + H2O <=> Phosphonoacetate + NADH + H+ (R04251, EC 1.2.1.-). Catalysed by phosphonoacetaldehyde dehydrogenase: DU99_28540.
* Phosphonoacetate <=> Acetate. Phosphonoacetate + H2O <=> Acetate + Orthophosphate (R00318, EC 3.11.1.2). Catalysed by phosphonoacetate hydrolase: DU99_28545.
* Methylphosphonate <=> alpha-D-Ribose 1-methylphosphonate 5-triphosphate. ATP + Methylphosphonate <=> alpha-D-Ribose 1-methylphosphonate 5-triphosphate + Adenine (R10185, EC 2.7.8.37). Catalysed by alpha-D-ribose 1-methylphosphonate 5-triphosphate synthase subunit PhnL: DU99_26255; alpha-D-ribose 1-methylphosphonate 5-triphosphate synthase subunit PhnI: DU99_26270; alpha-D-ribose 1-methylphosphonate 5-triphosphate synthase subunit PhnH: DU99_26275; alpha-D-ribose 1-methylphosphonate 5-triphosphate synthase subunit PhnG: DU99_26280.
* alpha-D-Ribose 1-methylphosphonate 5-triphosphate <=> alpha-D-Ribose 1-methylphosphonate 5-phosphate. alpha-D-Ribose 1-methylphosphonate 5-triphosphate + H2O <=> alpha-D-Ribose 1-methylphosphonate 5-phosphate + Diphosphate (R10186, EC 3.6.1.63). Catalysed by alpha-D-ribose 1-methylphosphonate 5-triphosphate diphosphatase: DU99_29210.
* alpha-D-Ribose 1-methylphosphonate 5-phosphate <=> alpha-D-Ribose 1,2-cyclic phosphate 5-phosphate. alpha-D-Ribose 1-methylphosphonate 5-phosphate + S-Adenosyl-L-methionine + Reduced acceptor <=> alpha-D-Ribose 1,2-cyclic phosphate 5-phosphate + Methane + L-Methionine + 5'-Deoxyadenosine + Acceptor (R10204, EC 4.7.1.1). Catalysed by alpha-D-ribose 1-methylphosphonate 5-phosphate C-P lyase: DU99_26265.
* alpha-D-Ribose 1,2-cyclic phosphate 5-phosphate <=> D-Ribose 1,5-bisphosphate. alpha-D-Ribose 1,2-cyclic phosphate 5-phosphate + H2O <=> D-Ribose 1,5-bisphosphate (R10205, EC 3.1.4.55). Catalysed by phosphoribosyl 1,2-cyclic phosphate phosphodiesterase: DU99_08395.
* D-Ribose 1,5-bisphosphate <=> 5-Phospho-alpha-D-ribose 1-diphosphate. D-Ribose 1,5-bisphosphate + ATP <=> 5-Phospho-alpha-D-ribose 1-diphosphate + ADP (R06836, EC 2.7.4.23). Catalysed by ribose 1,5-bisphosphokinase: DU99_29215.
* (S)-Lactate <=> Lactoyl-CoA. Lactoyl-CoA + Propanoate <=> (S)-Lactate + Propanoyl-CoA (R01449, EC 2.8.3.1). Catalysed by propionate CoA-transferase: DU99_17795, DU99_22165.
* Pyruvate <=> (R)-Lactate. (R)-Lactate + 2 Ferricytochrome c <=> Pyruvate + 2 Ferrocytochrome c + 2 H+ (R00197, EC 1.1.2.4). Catalysed by D-lactate dehydrogenase (cytochrome): DU99_12010.
* Acetyl phosphate <=> Acetate. Acetyl phosphate + H2O <=> Acetate + Orthophosphate (R00317, EC 3.6.1.7). Catalysed by acylphosphatase: DU99_26055.
* Pyruvate <=> Acetyl-CoA. Pyruvate + CoA + NAD+ <=> Acetyl-CoA + CO2 + NADH + H+ (R00209, EC 1.2.1.104). Catalysed by pyruvate dehydrogenase E1 component subunit alpha: DU99_07575; pyruvate dehydrogenase E1 component subunit beta: DU99_07580; dihydrolipoyl dehydrogenase: DU99_07600, DU99_16175, DU99_16790; pyruvate dehydrogenase E2 component (dihydrolipoyllysine-residue acetyltransferase): DU99_07585.
* Pyruvate <=> L-Cysteine. L-Cysteine + H2O <=> Hydrogen sulfide + Pyruvate + Ammonia (R00782, EC 4.4.1.13). Catalysed by cysteine-S-conjugate beta-lyase: DU99_07760, DU99_24075.
* L-Cystine <=> Thiocysteine. L-Cystine + H2O <=> Pyruvate + Ammonia + Thiocysteine (R02408, EC 4.4.1.13). Catalysed by cysteine-S-conjugate beta-lyase: DU99_07760, DU99_24075.
* L-Cysteate <=> 3-Sulfopyruvate. L-Cysteate + 2-Oxoglutarate <=> 3-Sulfopyruvate + L-Glutamate (R02433, EC 2.6.1.1). Catalysed by aspartate aminotransferase: DU99_13005, DU99_17730, DU99_19615.
* Pyruvate <=> D-Alanine. D-Alanine + 2-Oxoglutarate <=> Pyruvate + D-Glutamate (R01148, EC 2.6.1.21). Catalysed by D-alanine transaminase: DU99_07665, DU99_25220.
* D-Alanine <=> D-Alanyl-D-alanine. ATP + 2 D-Alanine <=> ADP + Orthophosphate + D-Alanyl-D-alanine (R01150, EC 6.3.2.4). Catalysed by D-alanine-D-alanine ligase: DU99_12195.
* Pyruvate <=> D-Alanine. D-Amino acid + Pyruvate <=> 2-Oxo acid + D-Alanine (R01344, EC 2.6.1.21). Catalysed by D-alanine transaminase: DU99_07665, DU99_25220.
* Pyruvate <=> Mercaptopyruvate. Mercaptopyruvate + Thioredoxin <=> Hydrogen sulfide + Pyruvate + Thioredoxin disulfide (R03105, EC 2.8.1.2). Catalysed by thiosulfate/3-mercaptopyruvate sulfurtransferase: sseA (DU99_08845), DU99_28495.
* Pyruvate <=> Acetate. Pyruvate + Ubiquinone + H2O <=> Acetate + Ubiquinol + CO2 (R03145, EC 1.2.5.1). Catalysed by pyruvate dehydrogenase (quinone): DU99_32815.
* 3-Sulfinylpyruvate <=> 3-Sulfino-L-alanine. 3-Sulfino-L-alanine + 2-Oxoglutarate <=> 3-Sulfinylpyruvate + L-Glutamate (R02619, EC 2.6.1.1). Catalysed by aspartate aminotransferase: DU99_13005, DU99_17730, DU99_19615.
* 3-Sulfino-L-alanine <=> Sulfur dioxide. 3-Sulfino-L-alanine <=> L-Alanine + Sulfur dioxide (R00863, EC 4.1.1.12). Catalysed by aspartate 4-decarboxylase: DU99_31685.
* L-Cysteine + [Enzyme]-cysteine <=> [Enzyme]-S-sulfanylcysteine. [Enzyme]-cysteine + L-Cysteine <=> [Enzyme]-S-sulfanylcysteine + L-Alanine (R07460, EC 2.8.1.7). Catalysed by cysteine desulfurase: DU99_09510.
* Sulfoacetaldehyde <=> Acetyl phosphate. Sulfoacetaldehyde + Orthophosphate <=> Acetyl phosphate + Sulfite (R05651, EC 2.3.3.15). Catalysed by sulfoacetaldehyde acetyltransferase: DU99_20200, DU99_28585.
* Taurine <=> Sulfoacetaldehyde. Taurine + H2O + 2 Ferricytochrome c <=> Sulfoacetaldehyde + Ammonia + 2 Ferrocytochrome c + 2 H+ (R01685, EC 1.4.2.-). Catalysed by taurine dehydrogenase small subunit: DU99_28595; taurine dehydrogenase large subunit: DU99_28590.
* Mercaptopyruvate <=> L-Cysteine. L-Cysteine + 2-Oxoglutarate <=> Mercaptopyruvate + Glutamate (R00896, EC 2.6.1.1). Catalysed by aspartate aminotransferase: DU99_13005, DU99_17730, DU99_19615.
* Methylglyoxal <=> Hydroxyacetone. Methylglyoxal + NADH + H+ <=> Hydroxyacetone + NAD+ (R10718, EC 1.1.1.-). Catalysed by methylglyoxal reductase: DU99_30810.
* Phosphoenolpyruvate <=> Pyruvate. Nucleoside triphosphate + Pyruvate <=> NDP + Phosphoenolpyruvate (R02320, EC 2.7.1.40). Catalysed by pyruvate kinase: DU99_15425.
* Phosphoenolpyruvate <=> Enolpyruvoyl-2-diphospho-5'-guanosine. Phosphoenolpyruvate + GTP <=> Enolpyruvoyl-2-diphospho-5'-guanosine + Diphosphate (R12646, EC 2.7.7.105). Catalysed by 2-phospho-L-lactate/phosphoenolpyruvate guanylyltransferase: DU99_18235.
* Enolpyruvoyl-2-diphospho-5'-guanosine <=> Dehydro coenzyme F420-0. Enolpyruvoyl-2-diphospho-5'-guanosine + 7,8-Didemethyl-8-hydroxy-5-deazariboflavin <=> GMP + Dehydro coenzyme F420-0 (R12648, EC 2.7.8.28). Catalysed by LPPG:FO 2-phospho-L-lactate transferase: DU99_18230.
* Oxaloacetate <=> L-Aspartate. L-Aspartate + H2O + Oxygen <=> Oxaloacetate + Ammonia + Hydrogen peroxide (R00357, EC 1.4.3.16). Catalysed by L-aspartate oxidase: DU99_05675.
* Glyoxylate <=> Glycolate. Glycolate + NAD+ <=> Glyoxylate + NADH + H+ (R00717, EC 1.1.1.26). Catalysed by glyoxylate reductase: DU99_00890.
* 2-Oxoglutarate <=> Succinyl-CoA. 2-Oxoglutarate + CoA + NAD+ <=> Succinyl-CoA + CO2 + NADH + H+ (R08549, EC 1.2.1.105). Catalysed by 2-oxoglutarate dehydrogenase E1 component: sucA; dihydrolipoyl dehydrogenase: DU99_07600, DU99_16175, DU99_16790; 2-oxoglutarate dehydrogenase E2 component (dihydrolipoamide succinyltransferase): DU99_16810, DU99_25600.
* D-Glutamate <=> D-Glutamine. D-Glutamine + H2O <=> D-Glutamate + Ammonia (R01579, EC 3.5.1.2). Catalysed by glutaminase: DU99_09770; phosphoribosylformylglycinamidine synthase subunit PurQ / glutaminase: DU99_09705.
* Long-chain acyl-[acyl-carrier protein] <=> 5'-Methylthioadenosine. Acyl-[acyl-carrier protein] + S-Adenosyl-L-methionine <=> Acyl-carrier protein + 5'-Methylthioadenosine + N-Acyl-L-homoserine lactone (R08940, EC 2.3.1.184). Catalysed by acyl homoserine lactone synthase: DU99_23000; acyl homoserine lactone synthase: DU99_10035.
* Succinate semialdehyde <=> 2,4-Dihydroxyhept-2-enedioate. Succinate semialdehyde + Pyruvate <=> 2,4-Dihydroxyhept-2-enedioate (R01647, EC 4.1.2.52). Catalysed by 4-hydroxy-2-oxoheptanedioate aldolase: DU99_00075.
* 2-Hydroxy-6-oxoocta-2,4,7-trienoate <=> 3-Vinylcatechol. 3-Vinylcatechol + Oxygen <=> 2-Hydroxy-6-oxoocta-2,4,7-trienoate (R05404, EC 1.13.11.2). Catalysed by catechol 2,3-dioxygenase: DU99_05090.
* 2-Methylpropanoyl-CoA <=> 2-Methylprop-2-enoyl-CoA. 2-Methylpropanoyl-CoA + Acceptor <=> 2-Methylprop-2-enoyl-CoA + Reduced acceptor (R02661, EC 1.3.8.7). Catalysed by acyl-CoA dehydrogenase: DU99_12610.
* 2-Methylprop-2-enoyl-CoA <=> (S)-3-Hydroxyisobutyryl-CoA. 2-Methylprop-2-enoyl-CoA + H2O <=> (S)-3-Hydroxyisobutyryl-CoA (R04224, EC 4.2.1.17). Catalysed by enoyl-CoA hydratase: DU99_01965; 3-hydroxyacyl-CoA dehydrogenase / enoyl-CoA hydratase / 3-hydroxybutyryl-CoA epimerase: DU99_02810.
* (S)-3-Hydroxyisobutyrate <=> (S)-Methylmalonate semialdehyde. (S)-3-Hydroxyisobutyrate + NAD+ <=> (S)-Methylmalonate semialdehyde + NADH + H+ (R05066, EC 1.1.1.31). Catalysed by 3-hydroxyisobutyrate dehydrogenase: DU99_26320.
* (S)-Methylmalonate semialdehyde <=> Propanoyl-CoA. (S)-Methylmalonate semialdehyde + CoA + NAD+ <=> Propanoyl-CoA + CO2 + NADH + H+ (R00935, EC 1.2.1.27). Catalysed by malonate-semialdehyde dehydrogenase (acetylating) / methylmalonate-semialdehyde dehydrogenase: DU99_03725.
* (S)-Methylmalonate semialdehyde <=> Methylmalonate. (S)-Methylmalonate semialdehyde + NAD+ + H2O <=> Methylmalonate + NADH + H+ (R03869, EC 1.2.1.3). Catalysed by aldehyde dehydrogenase (NAD+): DU99_13925, DU99_18035, DU99_20920, DU99_29375.
* (S)-Methylmalonate semialdehyde <=> L-3-Aminoisobutanoate. L-Alanine + (S)-Methylmalonate semialdehyde <=> Pyruvate + L-3-Aminoisobutanoate (R04187, EC 2.6.1.18). Catalysed by beta-alanine--pyruvate transaminase: DU99_13405, DU99_17740.
* 2-Methylpropanoyl-CoA <=> [Dihydrolipoyllysine-residue (2-methylpropanoyl)transferase] S-(2-methylpropanoyl)dihydrolipoyllysine. 2-Methylpropanoyl-CoA + Enzyme N6-(dihydrolipoyl)lysine <=> CoA + [Dihydrolipoyllysine-residue (2-methylpropanoyl)transferase] S-(2-methylpropanoyl)dihydrolipoyllysine (R02662, EC 2.3.1.168). Catalysed by 2-oxoisovalerate dehydrogenase E2 component (dihydrolipoyl transacylase): DU99_16170.
* Phenylpyruvate <=> 2-Hydroxyphenylacetate. Phenylpyruvate + Oxygen <=> 2-Hydroxyphenylacetate + CO2 (R01372, EC 1.13.11.27). Catalysed by 4-hydroxyphenylpyruvate dioxygenase: DU99_16210.
* D-Phenylalanine <=> Phenylpyruvate. D-Phenylalanine + 2-Oxoglutarate <=> Phenylpyruvate + D-Glutamate (R01582, EC 2.6.1.21). Catalysed by D-alanine transaminase: DU99_07665, DU99_25220.
* 2-Phenylacetamide <=> Phenylacetic acid. 2-Phenylacetamide + H2O <=> Phenylacetic acid + Ammonia (R02540, EC 3.5.1.4). Catalysed by amidase: DU99_18080, DU99_22250.
* 3-Fumarylpyruvate <=> Fumarate + Pyruvate. 3-Fumarylpyruvate + H2O <=> Fumarate + Pyruvate (R01085, EC 3.7.1.20). Catalysed by fumarylpyruvate hydrolase: DU99_10385.
* L-Phenylalanine <=> 2-Phenylacetamide. L-Phenylalanine + Oxygen <=> 2-Phenylacetamide + CO2 (R00698, EC 1.11.1.21). Catalysed by catalase-peroxidase: DU99_18045.
* Mandelonitrile <=> Prunasin. Prunasin + H2O <=> Mandelonitrile + D-Glucose (R02558, EC 3.2.1.21). Catalysed by beta-glucosidase: DU99_15940.
* Prunasin <=> Amygdalin. Prunasin + D-Glucose <=> Amygdalin + H2O (R02985, EC 3.2.1.21). Catalysed by beta-glucosidase: DU99_15940.
* Quercetin <=> Isoquercitrin. Isoquercitrin + H2O <=> Quercetin + beta-D-Glucose (R13065, EC 3.2.1.21). Catalysed by beta-glucosidase: DU99_15940.
* 4-Coumaryl alcohol <=> p-Hydroxyphenyl lignin (R04007, EC 1.11.1.21). Catalysed by catalase-peroxidase: DU99_18045.
* Coniferyl alcohol <=> Guaiacyl lignin (R02596, EC 1.11.1.21). Catalysed by catalase-peroxidase: DU99_18045.
* Sinapyl alcohol <=> Syringyl lignin (R03919, EC 1.11.1.21). Catalysed by catalase-peroxidase: DU99_18045.
* Itaconate <=> Itaconyl-CoA. ATP + Itaconate + CoA <=> ADP + Orthophosphate + Itaconyl-CoA (R02404, EC 6.2.1.5). Catalysed by succinyl-CoA synthetase alpha subunit: DU99_16820; succinyl-CoA synthetase beta subunit: sucC.
* Glycerone phosphate <=> Methylglyoxal. Glycerone phosphate <=> Methylglyoxal + Orthophosphate (R01016, EC 4.2.3.3). Catalysed by methylglyoxal synthase: DU99_00825.
* 2-Deoxy-5-keto-D-gluconic acid 6-phosphate <=> 2-Deoxy-5-keto-D-gluconic acid. 2-Deoxy-5-keto-D-gluconic acid + ATP <=> 2-Deoxy-5-keto-D-gluconic acid 6-phosphate + ADP (R05661, EC 2.7.1.92). Catalysed by 5-dehydro-2-deoxygluconokinase: DU99_01900.
* D-Fructose 6-phosphate <=> D-Fructose 1,6-bisphosphate. Diphosphate + D-Fructose 6-phosphate <=> Orthophosphate + D-Fructose 1,6-bisphosphate (R00764, EC 2.7.1.90). Catalysed by diphosphate-dependent phosphofructokinase: DU99_12300.
* D-Ribulose 5-phosphate <=> D-Ribulose. ATP + D-Ribulose <=> ADP + D-Ribulose 5-phosphate (R01526, EC 2.7.1.47). Catalysed by D-ribulokinase: DU99_13590; D-ribulokinase: DU99_12505.
* GTP <=> GMP. GTP + H2O <=> GMP + Diphosphate (R00426, EC 3.6.1.9). Catalysed by nucleoside triphosphate diphosphatase: DU99_07695.
* GTP <=> Guanosine 3'-diphosphate 5'-triphosphate. ATP + GTP <=> AMP + Guanosine 3'-diphosphate 5'-triphosphate (R00429, EC 2.7.6.5). Catalysed by GTP diphosphokinase / guanosine-3',5'-bis(diphosphate) 3'-diphosphatase: DU99_05520.
* Guanosine 3'-diphosphate 5'-triphosphate <=> Guanosine 3',5'-bis(diphosphate). Guanosine 3'-diphosphate 5'-triphosphate + H2O <=> Guanosine 3',5'-bis(diphosphate) + Orthophosphate (R03409, EC 3.6.1.11, 3.6.1.40). Catalysed by exopolyphosphatase / guanosine-5'-triphosphate,3'-diphosphate pyrophosphatase: DU99_03895, DU99_06155.
* Guanosine 3',5'-bis(diphosphate) <=> GDP. Guanosine 3',5'-bis(diphosphate) + H2O <=> GDP + Diphosphate (R00336, EC 3.1.7.2). Catalysed by GTP diphosphokinase / guanosine-3',5'-bis(diphosphate) 3'-diphosphatase: DU99_05520.
* GDP <=> GTP. GTP + Pyruvate <=> GDP + Phosphoenolpyruvate (R00430, EC 2.7.1.40). Catalysed by pyruvate kinase: DU99_15425.
* GTP <=> 3',5'-Cyclic GMP. GTP <=> 3',5'-Cyclic GMP + Diphosphate (R00434, EC 4.6.1.1). Catalysed by adenylate cyclase: DU99_01415, DU99_02515, DU99_03095, DU99_06165, DU99_10655, DU99_13655, DU99_15325, DU99_15780, DU99_16515, DU99_18095, DU99_21695, DU99_24410, DU99_26200, DU99_26480, DU99_29585, DU99_30630, DU99_31865.
* Guanine <=> GMP. GMP + Diphosphate <=> Guanine + 5-Phospho-alpha-D-ribose 1-diphosphate (R01229, EC 2.4.2.22, 2.4.2.8). Catalysed by hypoxanthine phosphoribosyltransferase: DU99_14720; xanthine phosphoribosyltransferase: DU99_08940.
* Xanthine <=> Xanthosine 5'-phosphate. Xanthosine 5'-phosphate + Diphosphate <=> Xanthine + 5-Phospho-alpha-D-ribose 1-diphosphate (R02142, EC 2.4.2.22, 2.4.2.8). Catalysed by hypoxanthine phosphoribosyltransferase: DU99_14720; xanthine phosphoribosyltransferase: DU99_08940.
* Xanthosine 5'-phosphate <=> Xanthosine. Xanthosine 5'-phosphate + H2O <=> Xanthosine + Orthophosphate (R02719, EC 3.1.3.5). Catalysed by 5'/3'-nucleotidase: DU99_08030; 5'-nucleotidase / UDP-sugar diphosphatase: DU99_15490.
* Xanthosine <=> Xanthine. Xanthosine + Orthophosphate <=> Xanthine + alpha-D-Ribose 1-phosphate (R02297, EC 2.4.2.1). Catalysed by purine-nucleoside phosphorylase: DU99_00685.
* dGTP <=> dGMP. dGTP + H2O <=> dGMP + Diphosphate (R01855, EC 3.6.1.-). Catalysed by XTP/dITP diphosphohydrolase: DU99_02005.
* dGTP <=> Deoxyguanosine. dGTP + H2O <=> Deoxyguanosine + Triphosphate (R01856, EC 3.1.5.1). Catalysed by dGTPase: DU99_07975.
* Deoxyguanosine <=> dGMP. dGMP + H2O <=> Deoxyguanosine + Orthophosphate (R01968, EC 3.1.3.5, 3.1.3.89). Catalysed by 5'/3'-nucleotidase: DU99_08030; 5'-nucleotidase: DU99_05720; 5'-nucleotidase / UDP-sugar diphosphatase: DU99_15490.
* Deoxyguanosine <=> Guanine. Deoxyguanosine + Orthophosphate <=> Guanine + 2-Deoxy-D-ribose 1-phosphate (R01969, EC 2.4.2.1). Catalysed by purine-nucleoside phosphorylase: DU99_00685.
* Dihydrofolate <=> Folate. Dihydrofolate + NAD+ <=> Folate + NADH + H+ (R02235, EC 1.5.1.3). Catalysed by dihydrofolate reductase: DU99_11940.
* Folate <=> Tetrahydrofolate. Tetrahydrofolate + 2 NAD+ <=> Folate + 2 NADH + 2 H+ (R00937, EC 1.5.1.3). Catalysed by dihydrofolate reductase: DU99_11940.
* Tetrahydrofolate <=> 10-Formyltetrahydrofolate. 10-Formyltetrahydrofolate + H2O <=> Formate + Tetrahydrofolate (R00944, EC 3.5.1.10). Catalysed by formyltetrahydrofolate deformylase: purU (DU99_00530), purU (DU99_16180).
* Folinic acid <=> 5,10-Methenyltetrahydrofolate. ATP + Folinic acid + H+ <=> ADP + Orthophosphate + 5,10-Methenyltetrahydrofolate (R02301, EC 6.3.3.2). Catalysed by 5-formyltetrahydrofolate cyclo-ligase: DU99_00415, DU99_15270.
* Tetrahydrofolate <=> 10-Formyltetrahydrofolate. L-Methionyl-tRNA + 10-Formyltetrahydrofolate <=> Tetrahydrofolate + N-Formylmethionyl-tRNA (R03940, EC 2.1.2.9). Catalysed by methionyl-tRNA formyltransferase: DU99_02235.
* Tetrahydrofolate <=> 5,10-Methenyltetrahydrofolate. 5'-Phosphoribosylglycinamide + 5,10-Methenyltetrahydrofolate + H2O <=> 5'-Phosphoribosyl-N-formylglycinamide + Tetrahydrofolate (R04326, EC 2.1.2.2). Catalysed by phosphoribosylglycinamide formyltransferase 1: DU99_06130.
* Folate <=> Tetrahydrofolate. Tetrahydrofolate + 2 NADP+ <=> Folate + 2 NADPH + 2 H+ (R00940, EC 1.5.1.3). Catalysed by dihydrofolate reductase: DU99_11940.
* Dihydrofolate <=> Folate. Dihydrofolate + NADP+ <=> Folate + NADPH + H+ (R02236, EC 1.5.1.3). Catalysed by dihydrofolate reductase: DU99_11940.
* L-Methionine <=> Methanethiol. O-Acetyl-L-homoserine + Methanethiol <=> L-Methionine + Acetate (R00651, EC 2.5.1.49). Catalysed by O-acetylhomoserine (thiol)-lyase: DU99_06490.
* Thiosulfate <=> Sulfite. Thiosulfate + Cyanide ion <=> Sulfite + Thiocyanate (R01931, EC 2.8.1.1). Catalysed by thiosulfate/3-mercaptopyruvate sulfurtransferase: sseA, DU99_28495.
* AMP <=> Adenine. AMP + H2O <=> Adenine + D-Ribose 5-phosphate (R00182, EC 3.2.2.4). Catalysed by AMP nucleosidase: DU99_05400.
* Adenosine <=> Adenine. Adenosine + Orthophosphate <=> Adenine + alpha-D-Ribose 1-phosphate (R01561, EC 2.4.2.1). Catalysed by purine-nucleoside phosphorylase: DU99_00685; purine-nucleoside/S-methyl-5'-thioadenosine phosphorylase / adenosine deaminase: DU99_13105.
* AMP <=> Adenine. AMP + Diphosphate <=> Adenine + 5-Phospho-alpha-D-ribose 1-diphosphate (R00190, EC 2.4.2.7). Catalysed by adenine phosphoribosyltransferase: DU99_13185.
* ATP <=> AMP. ATP + H2O <=> AMP + Diphosphate (R00087, EC 3.6.1.9). Catalysed by nucleoside triphosphate diphosphatase: DU99_07695.
* ATP <=> 3',5'-Cyclic AMP. ATP <=> 3',5'-Cyclic AMP + Diphosphate (R00089, EC 4.6.1.1). Catalysed by adenylate cyclase: DU99_01415, DU99_02515, DU99_03095, DU99_06165, DU99_10655, DU99_13655, DU99_15325, DU99_15780, DU99_16515, DU99_18095, DU99_21695, DU99_24410, DU99_26200, DU99_26480, DU99_29585, DU99_30630, DU99_31865.
* 3',5'-Cyclic AMP <=> AMP. 3',5'-Cyclic AMP + H2O <=> AMP (R00191, EC 3.1.4.53). Catalysed by 3',5'-cyclic-AMP phosphodiesterase: DU99_02500.
* dATP <=> dADP. dATP + Pyruvate <=> dADP + Phosphoenolpyruvate (R01138, EC 2.7.1.40). Catalysed by pyruvate kinase: DU99_15425.
* dADP <=> dAMP. ATP + dAMP <=> ADP + dADP (R01547, EC 2.7.4.3). Catalysed by adenylate kinase: DU99_07195.
* dAMP <=> Deoxyadenosine. dAMP + H2O <=> Deoxyadenosine + Orthophosphate (R02088, EC 3.1.3.5, 3.1.3.89). Catalysed by 5'/3'-nucleotidase: DU99_08030; 5'-nucleotidase: DU99_05720; 5'-nucleotidase / UDP-sugar diphosphatase: DU99_15490.
* Deoxyadenosine <=> Deoxyinosine. Deoxyadenosine + H2O <=> Deoxyinosine + Ammonia (R02556, EC 3.5.4.4). Catalysed by adenosine deaminase: DU99_00700.
